Model Exported from COBRA Toolbox (emilpaulitz/PCM): Glucosinolate biosynthesis
Organism: an organism or community that the file does not name
9 reactions and 4 genes.

1. L-Leucine:2-oxoglutarate aminotransferase, EC 2.6.1.42
   alpha-Ketoglutarate, 2-Oxoglutarate + L-Leucine <-> Glutamate + 4-Methyl-2-oxopentanoate  (chloroplast)
   Genes: LOC11434910

2. L-Valine:2-oxoglutarate aminotransferase, EC 2.6.1.42
   alpha-Ketoglutarate, 2-Oxoglutarate + L-Valine <-> Glutamate + 3-Methyl-2-oxobutanoate  (chloroplast)
   Genes: LOC11434910

3. L-Isoleucine:2-oxoglutarate aminotransferase, EC 2.6.1.42
   alpha-Ketoglutarate, 2-Oxoglutarate + H+, proton + L-Isoleucine <-> Glutamate + (S)-3-Methyl-2-oxopentanoic acid  (chloroplast)
   Genes: LOC11434910

4. 2-(3'-methylthio)hexylmalate hydroxymutase, EC 4.2.1.170
   2-(6'-Methylthio)hexylmalic acid -> 3-(6'-Methylthio)hexylmalic acid  (chloroplast)
   Genes: lcl_NC_053042.1_prot_XP_003590190.1_1957
   Note: Imported from aragem model, gpr from Uniprot

5. 2-(3'-methylthio)butylmalate hydroxymutase, EC 4.2.1.170
   2-(4'-Methylthio)butylmalic acid -> 3-(4'-Methylthio)butylmalic acid  (chloroplast)
   Genes: lcl_NC_053042.1_prot_XP_003590190.1_1957
   Note: Imported from aragem model, gpr from Uniprot

6. 2-(3'-methylthio)heptylmalate hydroxymutase, EC 4.2.1.170
   2-(7'-Methylthio)heptylmalic acid -> 3-(7'-Methylthio)heptylmalic acid  (chloroplast)
   Genes: lcl_NC_053042.1_prot_XP_003590190.1_1957
   Note: Imported from aragem model, gpr from Uniprot

7. 2-(3'-methylthio)propylmalate hydroxymutase, EC 4.2.1.170
   2-(3'-Methylthio)propylmalic acid -> 3-(3'-Methylthio)propylmalic acid  (chloroplast)
   Genes: lcl_NC_053042.1_prot_XP_003590190.1_1957
   Note: Imported from aragem model, gpr from Uniprot

8. 2-(3'-methylthio)pentylmalate hydroxymutase, EC 4.2.1.170
   2-(5'-Methylthio)pentylmalic acid -> 3-(5'-Methylthio)pentylmalic acid  (chloroplast)
   Genes: lcl_NC_053042.1_prot_XP_003590190.1_1957
   Note: Imported from aragem model, gpr from Uniprot

9. tetrahomomethionine:2-oxo-acid aminotransferase, EC 2.6.1.-
   2-Oxo-8-methylthiooctanoic acid + L-Amino acid -> 2-Oxo acid + Tetrahomomethionine  (chloroplast)
   Genes: lcl_NC_053042.1_prot_XP_013465824.1_359 or lcl_NC_053049.1_prot_XP_003629163.1_3143
   Note: Imported from aragem model, gpr from Uniprot

Genes: LOC11434910, lcl_NC_053042.1_prot_XP_003590190.1_1957, lcl_NC_053042.1_prot_XP_013465824.1_359, lcl_NC_053049.1_prot_XP_003629163.1_3143